Fatty Acid Degradation in an organism or community that the file does not name
Subsystem of HOT1A3_2OrMore_gapfill_model_SEED_model (wosnat/HOT1A3-model), a genome-scale metabolic model of an organism or community that the file does not name. It holds 12 reactions and 15 genes.
The model file names no subsystems; reactions are grouped by the subsystem or pathway that their identifiers have in BiGG, VMH, KEGG or MetaCyc, so a group may be only a fragment of its pathway.

1. Acetyl-CoA:acetyl-CoA C-acetyltransferase (rxn00178_c0), EC 2.3.1.9
   2 Acetyl-CoA → CoA + Acetoacetyl-CoA  (cytosol_0)
   Genes: ACZ81_RS02645 or ACZ81_RS06155 or ACZ81_RS08655 or ACZ81_RS08280

2. (S)-3-Hydroxybutanoyl-CoA:NAD+ oxidoreductase (rxn01451_c0), EC 1.1.1.211, 1.1.1.35
   NAD + (S)-3-Hydroxybutyryl-CoA ⇌ NADH + H+ + Acetoacetyl-CoA  (cytosol_0)
   Genes: ACZ81_RS02650 or ACZ81_RS06160 or ACZ81_RS08650

3. (S)-3-Hydroxybutanoyl-CoA hydro-lyase (rxn02167_c0), EC 4.2.1.-, 4.2.1.17, 4.2.1.55
   (S)-3-Hydroxybutyryl-CoA → H2O + Crotonyl-CoA  (cytosol_0)
   Genes: ACZ81_RS14040 or ACZ81_RS06280 or ACZ81_RS12490 or ACZ81_RS06160 or ACZ81_RS02650

4. Butanoyl-CoA:oxygen 2-oxidoreductase (rxn00872_c0), EC 1.3.3.6, 1.3.8.1, 1.3.99.-
   Crotonyl-CoA + FADH2 → FAD + H+ + Butyryl-CoA  (cytosol_0)
   Genes: ACZ81_RS10835 or ACZ81_RS13940

5. Octanoyl-CoA:oxygen 2-oxidoreductase (rxn02679_c0), EC 1.3.3.6, 1.3.99.-, 1.3.99.13
   FAD + H+ + Octanoyl-CoA ⇌ FADH2 + (2E)-Octenoyl-CoA  (cytosol_0)
   Genes: ACZ81_RS13940 or ACZ81_RS10835

6. Lauroyl-CoA:(acceptor) 2,3-oxidoreductase (rxn02720_c0), EC 1.3.3.6, 1.3.99.-, 1.3.99.13
   FAD + H+ + Lauroyl-CoA ⇌ FADH2 + (2E)-Dodecenoyl-CoA  (cytosol_0)
   Genes: ACZ81_RS13940 or ACZ81_RS10835 or ACZ81_RS11295

7. Decanoyl-CoA:(acceptor) 2,3-oxidoreductase (rxn03253_c0), EC 1.3.3.6, 1.3.99.-, 1.3.99.13
   FAD + H+ + Decanoyl-CoA ⇌ FADH2 + (2E)-Decenoyl-CoA  (cytosol_0)
   Genes: ACZ81_RS11295 or ACZ81_RS10835 or ACZ81_RS13940

8. primary_alcohol:NAD+ oxidoreductase (rxn05871_c0), EC 1.1.1.1, 1.1.1.71
   NAD + 1-Alcohol ⇌ NADH + H+ + RCHO  (cytosol_0)
   Genes: ACZ81_RS15785 or ACZ81_RS02770

9. Tetradecanoyl-CoA:(acceptor) 2,3-oxidoreductase (rxn02803_c0), EC 1.3.3.6, 1.3.99.-, 1.3.99.13
   FAD + H+ + Myristoyl-CoA ⇌ FADH2 + (2E)-Tetradecenoyl-CoA  (cytosol_0)
   Genes: ACZ81_RS13940 or ACZ81_RS10835 or ACZ81_RS11295

10. (S)-3-Hydroxybutanoyl-CoA 3-epimerase (rxn02345_c0), EC 5.1.2.3
   (S)-3-Hydroxybutyryl-CoA ⇌ (R)-3-Hydroxybutanoyl-CoA  (cytosol_0)
   Genes: ACZ81_RS02650 or ACZ81_RS06160

11. Palmitoyl-CoA:oxygen 2-oxidoreductase (rxn00946_c0), EC 1.3.3.6, 1.3.8.9, 1.3.99.-
   FAD + H+ + Palmitoyl-CoA ⇌ FADH2 + (2E)-Hexadecenoyl-CoA  (cytosol_0)
   Genes: ACZ81_RS10835 or ACZ81_RS13940

12. Hexanoyl-CoA:(acceptor) 2,3-oxidoreductase (rxn03251_c0), EC 1.3.3.6, 1.3.8.1, 1.3.99.-
   FAD + H+ + Hexanoyl-CoA ⇌ FADH2 + (2E)-Hexenoyl-CoA  (cytosol_0)
   Genes: ACZ81_RS10835 or ACZ81_RS13940